A KEGG organism pathway
Organism: Polynucleobacter necessarius (Prokaryotes > Bacteria > Betaproteobacteria > Polynucleobacter)
Genes are placed on KEGG's reference pathway by orthology. The organism may not use every step.
Only part of this genome's gene assignments is listed here. (part 2 of 5)

[Reaction sequence 8]
3) L-Aspartate 4-semialdehyde <=> (2S,4S)-4-Hydroxy-2,3,4,5-tetrahydrodipicolinate. L-Aspartate 4-semialdehyde + Pyruvate <=> (2S,4S)-4-Hydroxy-2,3,4,5-tetrahydrodipicolinate + H2O (R10147, EC 4.3.3.7). Catalysed by 4-hydroxy-tetrahydrodipicolinate synthase: Pnec_0991.
4) (2S,4S)-4-Hydroxy-2,3,4,5-tetrahydrodipicolinate <=> 2,3,4,5-Tetrahydrodipicolinate. 2,3,4,5-Tetrahydrodipicolinate + NAD+ + H2O <=> (2S,4S)-4-Hydroxy-2,3,4,5-tetrahydrodipicolinate + NADH + H+ (R04198, EC 1.17.1.8). Catalysed by 4-hydroxy-tetrahydrodipicolinate reductase: Pnec_0253. Alternatively: 2,3,4,5-Tetrahydrodipicolinate + NADP+ + H2O <=> (2S,4S)-4-Hydroxy-2,3,4,5-tetrahydrodipicolinate + NADPH + H+ (R04199, EC 1.17.1.8). Catalysed by 4-hydroxy-tetrahydrodipicolinate reductase: Pnec_0253.
5) 2,3,4,5-Tetrahydrodipicolinate <=> N-Succinyl-2-L-amino-6-oxoheptanedioate. Succinyl-CoA + 2,3,4,5-Tetrahydrodipicolinate + H2O <=> CoA + N-Succinyl-2-L-amino-6-oxoheptanedioate (R04365, EC 2.3.1.117). Catalysed by 2,3,4,5-tetrahydropyridine-2,6-dicarboxylate N-succinyltransferase: Pnec_0500.
6) N-Succinyl-2-L-amino-6-oxoheptanedioate <=> N-Succinyl-LL-2,6-diaminoheptanedioate. N-Succinyl-LL-2,6-diaminoheptanedioate + 2-Oxoglutarate <=> N-Succinyl-2-L-amino-6-oxoheptanedioate + L-Glutamate (R04475, EC 2.6.1.17). Catalysed by acetylornithine/N-succinyldiaminopimelate aminotransferase: Pnec_1443.
7) N-Succinyl-LL-2,6-diaminoheptanedioate <=> LL-2,6-Diaminoheptanedioate. N-Succinyl-LL-2,6-diaminoheptanedioate + H2O <=> Succinate + LL-2,6-Diaminoheptanedioate (R02734, EC 3.5.1.18). Catalysed by succinyl-diaminopimelate desuccinylase: Pnec_0499.
8) LL-2,6-Diaminoheptanedioate <=> meso-2,6-Diaminoheptanedioate (R02735, EC 5.1.1.7). Catalysed by diaminopimelate epimerase: Pnec_1723.
9) meso-2,6-Diaminoheptanedioate <=> L-Lysine. meso-2,6-Diaminoheptanedioate <=> L-Lysine + CO2 (R00451, EC 4.1.1.20). Catalysed by diaminopimelate decarboxylase: Pnec_0083.

[Reaction sequence 9]
1) Oxaloacetate <=> Phosphoenolpyruvate. GTP + Oxaloacetate <=> GDP + Phosphoenolpyruvate + CO2 (R00431, EC 4.1.1.32). Catalysed by phosphoenolpyruvate carboxykinase (GTP): Pnec_1782. Alternatively: ITP + Oxaloacetate <=> IDP + Phosphoenolpyruvate + CO2 (R00726, EC 4.1.1.32). Catalysed by phosphoenolpyruvate carboxykinase (GTP): Pnec_1782.
2) Phosphoenolpyruvate <=> 2-Phospho-D-glycerate. 2-Phospho-D-glycerate <=> Phosphoenolpyruvate + H2O (R00658, EC 4.2.1.11). Catalysed by enolase 1/2/3: Pnec_0897.
3) 2-Phospho-D-glycerate <=> 3-Phospho-D-glycerate (R01518, EC 5.4.2.11). Catalysed by 2,3-bisphosphoglycerate-dependent phosphoglycerate mutase: Pnec_1653.
4) 3-Phospho-D-glycerate <=> 3-Phospho-D-glyceroyl phosphate. ATP + 3-Phospho-D-glycerate <=> ADP + 3-Phospho-D-glyceroyl phosphate (R01512, EC 2.7.2.3). Catalysed by phosphoglycerate kinase: Pnec_1532.
5) 3-Phospho-D-glyceroyl phosphate <=> D-Glyceraldehyde 3-phosphate. D-Glyceraldehyde 3-phosphate + Orthophosphate + NAD+ <=> 3-Phospho-D-glyceroyl phosphate + NADH + H+ (R01061, EC 1.2.1.12). Catalysed by glyceraldehyde 3-phosphate dehydrogenase (phosphorylating): Pnec_0250.
6) D-Glyceraldehyde 3-phosphate <=> Glycerone phosphate (R01015, EC 5.3.1.1). Catalysed by triosephosphate isomerase (TIM): Pnec_0819.
7) Glycerone phosphate + D-Glyceraldehyde 3-phosphate <=> D-Fructose 1,6-bisphosphate. D-Fructose 1,6-bisphosphate <=> Glycerone phosphate + D-Glyceraldehyde 3-phosphate (R01068, EC 4.1.2.13). Catalysed by fructose-bisphosphate aldolase, class II: Pnec_1530.
8) D-Fructose 1,6-bisphosphate <=> D-Fructose 6-phosphate. D-Fructose 1,6-bisphosphate + H2O <=> D-Fructose 6-phosphate + Orthophosphate (R00762, EC 3.1.3.11). Catalysed by fructose-1,6-bisphosphatase I: Pnec_1187.

[Reaction sequence 10]
1) ADP <=> dADP. dADP + Thioredoxin disulfide + H2O <=> Thioredoxin + ADP (R02017, EC 1.17.4.1). Catalysed by ribonucleoside-diphosphate reductase alpha chain: Pnec_0222; ribonucleoside-diphosphate reductase beta chain: Pnec_0223.
2) dADP <=> dATP. ATP + dADP <=> ADP + dATP (R01137, EC 2.7.4.6). Catalysed by nucleoside-diphosphate kinase: Pnec_0662.
3) New starting compound: GDP <=> dGDP. dGDP + Thioredoxin disulfide + H2O <=> GDP + Thioredoxin (R02019, EC 1.17.4.1). Catalysed by ribonucleoside-diphosphate reductase alpha chain: Pnec_0222; ribonucleoside-diphosphate reductase beta chain: Pnec_0223.
4) dGDP <=> dGTP. ATP + dGDP <=> ADP + dGTP (R01857, EC 2.7.4.6). Catalysed by nucleoside-diphosphate kinase: Pnec_0662.
5) New starting compound: CDP <=> dCDP. dCDP + Thioredoxin disulfide + H2O <=> Thioredoxin + CDP (R02024, EC 1.17.4.1). Catalysed by ribonucleoside-diphosphate reductase alpha chain: Pnec_0222; ribonucleoside-diphosphate reductase beta chain: Pnec_0223.
6) dCDP <=> dCTP. ATP + dCDP <=> ADP + dCTP (R02326, EC 2.7.4.6). Catalysed by nucleoside-diphosphate kinase: Pnec_0662.
7) New starting compound: UDP <=> dUDP. dUDP + Thioredoxin disulfide + H2O <=> Thioredoxin + UDP (R02018, EC 1.17.4.1). Catalysed by ribonucleoside-diphosphate reductase alpha chain: Pnec_0222; ribonucleoside-diphosphate reductase beta chain: Pnec_0223.
8) dUDP <=> dUTP. ATP + dUDP <=> ADP + dUTP (R02331, EC 2.7.4.6). Catalysed by nucleoside-diphosphate kinase: Pnec_0662.

[Reaction sequence 11]
1) Phosphoenolpyruvate + D-Erythrose 4-phosphate <=> 2-Dehydro-3-deoxy-D-arabino-heptonate 7-phosphate. Phosphoenolpyruvate + D-Erythrose 4-phosphate + H2O <=> 2-Dehydro-3-deoxy-D-arabino-heptonate 7-phosphate + Orthophosphate (R01826, EC 2.5.1.54). Catalysed by 3-deoxy-7-phosphoheptulonate synthase: Pnec_1497.
2) 2-Dehydro-3-deoxy-D-arabino-heptonate 7-phosphate <=> 3-Dehydroquinate. 2-Dehydro-3-deoxy-D-arabino-heptonate 7-phosphate <=> 3-Dehydroquinate + Orthophosphate (R03083, EC 4.2.3.4). Catalysed by 3-dehydroquinate synthase: Pnec_0085, Pnec_0335.
3) 3-Dehydroquinate <=> 3-Dehydroshikimate. 3-Dehydroquinate <=> 3-Dehydroshikimate + H2O (R03084, EC 4.2.1.10). Catalysed by 3-dehydroquinate dehydratase II: Pnec_0231.
4) 3-Dehydroshikimate <=> Shikimate. Shikimate + NADP+ <=> 3-Dehydroshikimate + NADPH + H+ (R02413, EC 1.1.1.25). Catalysed by shikimate dehydrogenase: Pnec_0238.
5) Shikimate <=> Shikimate 3-phosphate. ATP + Shikimate <=> ADP + Shikimate 3-phosphate (R02412, EC 2.7.1.71). Catalysed by shikimate kinase: Pnec_0086.
6) Shikimate 3-phosphate <=> 5-O-(1-Carboxyvinyl)-3-phosphoshikimate. Phosphoenolpyruvate + Shikimate 3-phosphate <=> Orthophosphate + 5-O-(1-Carboxyvinyl)-3-phosphoshikimate (R03460, EC 2.5.1.19). Catalysed by 3-phosphoshikimate 1-carboxyvinyltransferase: Pnec_1310.
7) 5-O-(1-Carboxyvinyl)-3-phosphoshikimate <=> Chorismate. 5-O-(1-Carboxyvinyl)-3-phosphoshikimate <=> Chorismate + Orthophosphate (R01714, EC 4.2.3.5). Catalysed by chorismate synthase: Pnec_0871.

[Reaction sequence 12]
1) D-Fructose 6-phosphate <=> D-Glucosamine 6-phosphate. L-Glutamine + D-Fructose 6-phosphate <=> L-Glutamate + D-Glucosamine 6-phosphate (R00768, EC 2.6.1.16). Catalysed by glutamine---fructose-6-phosphate transaminase (isomerizing): Pnec_1706.
2) D-Glucosamine 6-phosphate <=> alpha-D-Glucosamine 1-phosphate. alpha-D-Glucosamine 1-phosphate <=> D-Glucosamine 6-phosphate (R02060, EC 5.4.2.10). Catalysed by phosphoglucosamine mutase: Pnec_0856.
3) alpha-D-Glucosamine 1-phosphate <=> N-Acetyl-alpha-D-glucosamine 1-phosphate. Acetyl-CoA + alpha-D-Glucosamine 1-phosphate <=> CoA + N-Acetyl-alpha-D-glucosamine 1-phosphate (R05332, EC 2.3.1.157). Catalysed by bifunctional UDP-N-acetylglucosamine pyrophosphorylase / glucosamine-1-phosphate N-acetyltransferase: Pnec_1707.
4) N-Acetyl-alpha-D-glucosamine 1-phosphate <=> UDP-N-acetyl-alpha-D-glucosamine. UTP + N-Acetyl-alpha-D-glucosamine 1-phosphate <=> Diphosphate + UDP-N-acetyl-alpha-D-glucosamine (R00416, EC 2.7.7.23). Catalysed by bifunctional UDP-N-acetylglucosamine pyrophosphorylase / glucosamine-1-phosphate N-acetyltransferase: Pnec_1707.
5) UDP-N-acetyl-alpha-D-glucosamine <=> UDP-N-acetyl-3-(1-carboxyvinyl)-D-glucosamine. Phosphoenolpyruvate + UDP-N-acetyl-alpha-D-glucosamine <=> UDP-N-acetyl-3-(1-carboxyvinyl)-D-glucosamine + Orthophosphate (R00660, EC 2.5.1.7). Catalysed by UDP-N-acetylglucosamine 1-carboxyvinyltransferase: Pnec_0104.
6) UDP-N-acetyl-3-(1-carboxyvinyl)-D-glucosamine <=> UDP-N-acetylmuramate. UDP-N-acetylmuramate + NAD+ <=> UDP-N-acetyl-3-(1-carboxyvinyl)-D-glucosamine + NADH + H+ (R03191, EC 1.3.1.98). Catalysed by UDP-N-acetylmuramate dehydrogenase: Pnec_0317. Alternatively: UDP-N-acetylmuramate + NADP+ <=> UDP-N-acetyl-3-(1-carboxyvinyl)-D-glucosamine + NADPH + H+ (R03192, EC 1.3.1.98). Catalysed by UDP-N-acetylmuramate dehydrogenase: Pnec_0317.

[Reaction sequence 13]
1) Chorismate <=> Anthranilate. Chorismate + Ammonia <=> Anthranilate + Pyruvate + H2O (R00985, EC 4.1.3.27). Catalysed by anthranilate synthase component I: Pnec_0162; anthranilate synthase component II: Pnec_0161. Alternatively: Chorismate + L-Glutamine <=> Anthranilate + Pyruvate + L-Glutamate (R00986, EC 4.1.3.27). Catalysed by anthranilate synthase component I: Pnec_0162; anthranilate synthase component II: Pnec_0161.
2) Anthranilate <=> N-(5-Phospho-D-ribosyl)anthranilate. N-(5-Phospho-D-ribosyl)anthranilate + Diphosphate <=> Anthranilate + 5-Phospho-alpha-D-ribose 1-diphosphate (R01073, EC 2.4.2.18). Catalysed by anthranilate phosphoribosyltransferase: Pnec_0160.
3) N-(5-Phospho-D-ribosyl)anthranilate <=> 1-(2-Carboxyphenylamino)-1-deoxy-D-ribulose 5-phosphate (R03509, EC 5.3.1.24). Catalysed by phosphoribosylanthranilate isomerase: Pnec_1050.
4) 1-(2-Carboxyphenylamino)-1-deoxy-D-ribulose 5-phosphate <=> Indoleglycerol phosphate. 1-(2-Carboxyphenylamino)-1-deoxy-D-ribulose 5-phosphate <=> Indoleglycerol phosphate + CO2 + H2O (R03508, EC 4.1.1.48). Catalysed by indole-3-glycerol phosphate synthase: Pnec_0159.
5) Indoleglycerol phosphate <=> L-Tryptophan. L-Serine + Indoleglycerol phosphate <=> L-Tryptophan + D-Glyceraldehyde 3-phosphate + H2O (R02722, EC 4.2.1.20). Catalysed by tryptophan synthase alpha chain: Pnec_1048; tryptophan synthase beta chain: Pnec_1049.

[Reaction sequence 14]
1) L-Aspartate <=> 4-Phospho-L-aspartate. Reaction R00480 (Pnec_0976), as in step 1 of reaction sequence 8.
2) 4-Phospho-L-aspartate <=> L-Aspartate 4-semialdehyde. Reaction R02291 (Pnec_1053), as in step 2 of reaction sequence 8.
3) L-Aspartate 4-semialdehyde <=> L-Homoserine. L-Homoserine + NAD+ <=> L-Aspartate 4-semialdehyde + NADH + H+ (R01773, EC 1.1.1.3). Catalysed by homoserine dehydrogenase: Pnec_0445. Alternatively: L-Homoserine + NADP+ <=> L-Aspartate 4-semialdehyde + NADPH + H+ (R01775, EC 1.1.1.3). Catalysed by homoserine dehydrogenase: Pnec_0445.
4) L-Homoserine <=> O-Phospho-L-homoserine. ATP + L-Homoserine <=> ADP + O-Phospho-L-homoserine (R01771, EC 2.7.1.39). Catalysed by homoserine kinase type II: Pnec_1431.
5) O-Phospho-L-homoserine <=> L-Threonine. O-Phospho-L-homoserine + H2O <=> L-Threonine + Orthophosphate (R01466, EC 4.2.3.1). Catalysed by threonine synthase: Pnec_0446.

[Reaction sequence 15]
1) UDP <=> dUDP. Reaction R02018 (Pnec_0222, Pnec_0223), as in step 7 of reaction sequence 10.
2) dUDP <=> dUTP. Reaction R02331 (Pnec_0662), as in step 8 of reaction sequence 10.
3) dUTP <=> dUMP. dUTP + H2O <=> dUMP + Diphosphate (R02100, EC 3.6.1.23). Catalysed by dUTP diphosphatase: Pnec_1461.
4) dUMP <=> dTMP. dUMP + 5,10-Methylenetetrahydrofolate <=> Dihydrofolate + dTMP (R02101, EC 2.1.1.45). Catalysed by thymidylate synthase: Pnec_0387.
5) dTMP <=> dTDP. ATP + dTMP <=> ADP + dTDP (R02094, EC 2.7.4.9). Catalysed by dTMP kinase: Pnec_0883.
6) dTDP <=> dTTP. ATP + dTDP <=> ADP + dTTP (R02093, EC 2.7.4.6). Catalysed by nucleoside-diphosphate kinase: Pnec_0662.

[Reaction sequence 16]
1) L-Glutamate <=> N-Acetyl-L-glutamate. Acetyl-CoA + L-Glutamate <=> CoA + N-Acetyl-L-glutamate (R00259, EC 2.3.1.1). Catalysed by glutamate N-acetyltransferase / amino-acid N-acetyltransferase: Pnec_0195; amino-acid N-acetyltransferase: Pnec_0688.
2) N-Acetyl-L-glutamate <=> N-Acetyl-L-glutamate 5-phosphate. ATP + N-Acetyl-L-glutamate <=> ADP + N-Acetyl-L-glutamate 5-phosphate (R02649, EC 2.7.2.8). Catalysed by acetylglutamate kinase: Pnec_1730.
3) N-Acetyl-L-glutamate 5-phosphate <=> N-Acetyl-L-glutamate 5-semialdehyde. N-Acetyl-L-glutamate 5-semialdehyde + Orthophosphate + NADP+ <=> N-Acetyl-L-glutamate 5-phosphate + NADPH + H+ (R03443, EC 1.2.1.38). Catalysed by N-acetyl-gamma-glutamyl-phosphate reductase: Pnec_1588.
4) N-Acetyl-L-glutamate 5-semialdehyde <=> N-Acetylornithine. N-Acetylornithine + 2-Oxoglutarate <=> N-Acetyl-L-glutamate 5-semialdehyde + L-Glutamate (R02283, EC 2.6.1.11). Catalysed by acetylornithine/N-succinyldiaminopimelate aminotransferase: Pnec_1443.
5) N-Acetylornithine <=> L-Ornithine. N-Acetylornithine + L-Glutamate <=> L-Ornithine + N-Acetyl-L-glutamate (R02282, EC 2.3.1.35). Catalysed by glutamate N-acetyltransferase / amino-acid N-acetyltransferase: Pnec_0195.

[Reaction sequence 17]
1) IMP <=> Xanthosine 5'-phosphate. IMP + NAD+ + H2O <=> Xanthosine 5'-phosphate + NADH + H+ (R01130, EC 1.1.1.205). Catalysed by IMP dehydrogenase: Pnec_0529.
2) Xanthosine 5'-phosphate <=> GMP. ATP + Xanthosine 5'-phosphate + Ammonia <=> AMP + Diphosphate + GMP (R01230, EC 6.3.5.2). Catalysed by GMP synthase (glutamine-hydrolysing): Pnec_0530. Alternatively: ATP + Xanthosine 5'-phosphate + L-Glutamine + H2O <=> AMP + Diphosphate + GMP + L-Glutamate (R01231, EC 6.3.5.2). Catalysed by GMP synthase (glutamine-hydrolysing): Pnec_0530.
3) GMP <=> GDP. ATP + GMP <=> ADP + GDP (R00332, EC 2.7.4.8). Catalysed by guanylate kinase: Pnec_0793.
4) GDP <=> GTP. ATP + GDP <=> ADP + GTP (R00330, EC 2.7.4.6). Catalysed by nucleoside-diphosphate kinase: Pnec_0662.

[Reaction sequence 18]
1) UMP <=> UDP. ATP + UMP <=> ADP + UDP (R00158, EC 2.7.4.22). Catalysed by uridylate kinase: Pnec_0509.
2) UDP <=> UTP. ATP + UDP <=> ADP + UTP (R00156, EC 2.7.4.6). Catalysed by nucleoside-diphosphate kinase: Pnec_0662.
3) UTP <=> CTP. ATP + UTP + Ammonia <=> ADP + Orthophosphate + CTP (R00571, EC 6.3.4.2). Catalysed by CTP synthase: Pnec_0899. Alternatively: ATP + UTP + L-Glutamine + H2O <=> ADP + Orthophosphate + CTP + L-Glutamate (R00573, EC 6.3.4.2). Catalysed by CTP synthase: Pnec_0899.
4) CTP <=> CDP. ATP + CDP <=> ADP + CTP (R00570, EC 2.7.4.6). Catalysed by nucleoside-diphosphate kinase: Pnec_0662.

[Reaction sequence 19]
1) Sedoheptulose 7-phosphate <=> D-glycero-beta-D-manno-Heptose 7-phosphate (R05645, EC 5.3.1.28). Catalysed by D-sedoheptulose 7-phosphate isomerase: Pnec_0031.
2) D-glycero-beta-D-manno-Heptose 7-phosphate <=> D-glycero-beta-D-manno-Heptose 1,7-bisphosphate. ATP + D-glycero-beta-D-manno-Heptose 7-phosphate <=> ADP + D-glycero-beta-D-manno-Heptose 1,7-bisphosphate (R05646, EC 2.7.1.167). Catalysed by D-glycero-beta-D-manno-heptose-7-phosphate kinase: Pnec_1304.
3) D-glycero-beta-D-manno-Heptose 1,7-bisphosphate <=> D-glycero-beta-D-manno-Heptose 1-phosphate. D-glycero-beta-D-manno-Heptose 1,7-bisphosphate + H2O <=> D-glycero-beta-D-manno-Heptose 1-phosphate + Orthophosphate (R05647, EC 3.1.3.82). Catalysed by D-glycero-D-manno-heptose 1,7-bisphosphate phosphatase: Pnec_1569.
4) D-glycero-beta-D-manno-Heptose 1-phosphate <=> ADP-D-glycero-beta-D-manno-heptose. ATP + D-glycero-beta-D-manno-Heptose 1-phosphate <=> Diphosphate + ADP-D-glycero-beta-D-manno-heptose (R05644, EC 2.7.7.70). Catalysed by D-glycero-beta-D-manno-heptose 1-phosphate adenylyltransferase: Pnec_1676.
5) ADP-D-glycero-beta-D-manno-heptose <=> ADP-L-glycero-beta-D-manno-heptose (R05176, EC 5.1.3.20). Catalysed by ADP-L-glycero-D-manno-heptose 6-epimerase: Pnec_1303.

[Reaction sequence 20]
1) L-Aspartate <=> Iminoaspartate. L-Aspartate + Oxygen <=> Iminoaspartate + Hydrogen peroxide (R00481, EC 1.4.3.16). Catalysed by L-aspartate oxidase: Pnec_0764.
2) Iminoaspartate <=> Quinolinate. Quinolinate + 2 H2O + Orthophosphate <=> Iminoaspartate + Glycerone phosphate (R04292, EC 2.5.1.72). Catalysed by quinolinate synthase: Pnec_0768.
3) Quinolinate <=> Nicotinate D-ribonucleotide. Nicotinate D-ribonucleotide + Diphosphate + CO2 <=> Quinolinate + 5-Phospho-alpha-D-ribose 1-diphosphate (R03348, EC 2.4.2.19). Catalysed by nicotinate-nucleotide pyrophosphorylase (carboxylating): Pnec_0767.
4) Nicotinate D-ribonucleotide <=> Deamino-NAD+. ATP + Nicotinate D-ribonucleotide <=> Diphosphate + Deamino-NAD+ (R03005, EC 2.7.7.18). Catalysed by nicotinate-nucleotide adenylyltransferase: Pnec_1240.
5) Deamino-NAD+ <=> NAD+. ATP + Deamino-NAD+ + L-Glutamine + H2O <=> AMP + Diphosphate + NAD+ + L-Glutamate (R00257, EC 6.3.5.1). Catalysed by NAD+ synthase (glutamine-hydrolysing): Pnec_1165.

[Reaction sequence 21]
1) D-Fructose 6-phosphate + D-Glyceraldehyde 3-phosphate <=> D-Erythrose 4-phosphate + D-Xylulose 5-phosphate (R01067, EC 2.2.1.1). Catalysed by transketolase: Pnec_0249.
2) D-Erythrose 4-phosphate + D-Fructose 6-phosphate <=> Sedoheptulose 7-phosphate + D-Glyceraldehyde 3-phosphate. Sedoheptulose 7-phosphate + D-Glyceraldehyde 3-phosphate <=> D-Erythrose 4-phosphate + D-Fructose 6-phosphate (R08575, EC 2.2.1.2). Catalysed by transaldolase: Pnec_0685.
3) Sedoheptulose 7-phosphate + D-Glyceraldehyde 3-phosphate <=> D-Ribose 5-phosphate + D-Xylulose 5-phosphate (R01641, EC 2.2.1.1). Catalysed by transketolase: Pnec_0249.
4) D-Xylulose 5-phosphate <=> D-Ribulose 5-phosphate. D-Ribulose 5-phosphate <=> D-Xylulose 5-phosphate (R01529, EC 5.1.3.1). Catalysed by ribulose-phosphate 3-epimerase: Pnec_0163.
5) D-Ribulose 5-phosphate <=> D-Ribose 5-phosphate. D-Ribose 5-phosphate <=> D-Ribulose 5-phosphate (R01056, EC 5.3.1.6). Catalysed by ribose 5-phosphate isomerase A: Pnec_0686.

[Reaction sequence 22]
1) Pantothenate <=> D-4'-Phosphopantothenate. ATP + Pantothenate <=> ADP + D-4'-Phosphopantothenate (R03018, EC 2.7.1.33). Catalysed by type III pantothenate kinase: Pnec_1675.
2) D-4'-Phosphopantothenate <=> (R)-4'-Phosphopantothenoyl-L-cysteine. CTP + D-4'-Phosphopantothenate + L-Cysteine <=> CMP + Diphosphate + (R)-4'-Phosphopantothenoyl-L-cysteine (R04231, EC 6.3.2.5). Catalysed by phosphopantothenoylcysteine decarboxylase / phosphopantothenate---cysteine ligase: Pnec_1460.
3) (R)-4'-Phosphopantothenoyl-L-cysteine <=> Pantetheine 4'-phosphate. (R)-4'-Phosphopantothenoyl-L-cysteine <=> Pantetheine 4'-phosphate + CO2 (R03269, EC 4.1.1.36). Catalysed by phosphopantothenoylcysteine decarboxylase / phosphopantothenate---cysteine ligase: Pnec_1460.
4) Pantetheine 4'-phosphate <=> Dephospho-CoA. ATP + Pantetheine 4'-phosphate <=> Diphosphate + Dephospho-CoA (R03035, EC 2.7.7.3). Catalysed by pantetheine-phosphate adenylyltransferase: Pnec_1629.
5) Dephospho-CoA <=> CoA. ATP + Dephospho-CoA <=> ADP + CoA (R00130, EC 2.7.1.24). Catalysed by dephospho-CoA kinase: Pnec_0199.

[Reaction sequence 23]
1) IMP <=> N6-(1,2-Dicarboxyethyl)-AMP. GTP + IMP + L-Aspartate <=> GDP + Orthophosphate + N6-(1,2-Dicarboxyethyl)-AMP (R01135, EC 6.3.4.4). Catalysed by adenylosuccinate synthase: Pnec_0676.
2) N6-(1,2-Dicarboxyethyl)-AMP <=> AMP. N6-(1,2-Dicarboxyethyl)-AMP <=> Fumarate + AMP (R01083, EC 4.3.2.2). Catalysed by adenylosuccinate lyase: Pnec_1511.
3) AMP <=> ADP. ATP + AMP <=> 2 ADP (R00127, EC 2.7.4.3). Catalysed by adenylate kinase: Pnec_0309.
4) ADP <=> ATP. ATP + NDP <=> ADP + Nucleoside triphosphate (R00331, EC 2.7.4.6). Catalysed by nucleoside-diphosphate kinase: Pnec_0662.

[Reaction sequence 24]
1) D-Ribulose 5-phosphate <=> D-Arabinose 5-phosphate. D-Arabinose 5-phosphate <=> D-Ribulose 5-phosphate (R01530, EC 5.3.1.13). Catalysed by arabinose-5-phosphate isomerase: Pnec_1612.
2) D-Arabinose 5-phosphate <=> 3-Deoxy-D-manno-octulosonate 8-phosphate. 3-Deoxy-D-manno-octulosonate 8-phosphate + Orthophosphate <=> Phosphoenolpyruvate + D-Arabinose 5-phosphate + H2O (R03254, EC 2.5.1.55). Catalysed by 2-dehydro-3-deoxyphosphooctonate aldolase (KDO 8-P synthase): Pnec_0898.
3) 3-Deoxy-D-manno-octulosonate 8-phosphate <=> 3-Deoxy-D-manno-octulosonate. 3-Deoxy-D-manno-octulosonate 8-phosphate + H2O <=> 3-Deoxy-D-manno-octulosonate + Orthophosphate (R03350, EC 3.1.3.45). Catalysed by 3-deoxy-D-manno-octulosonate 8-phosphate phosphatase (KDO 8-P phosphatase): Pnec_1613.
4) 3-Deoxy-D-manno-octulosonate <=> CMP-3-deoxy-D-manno-octulosonate. CTP + 3-Deoxy-D-manno-octulosonate <=> Diphosphate + CMP-3-deoxy-D-manno-octulosonate (R03351, EC 2.7.7.38). Catalysed by 3-deoxy-manno-octulosonate cytidylyltransferase (CMP-KDO synthetase): Pnec_0310.

[Reaction sequence 25]
1) 3-Methyl-2-oxobutanoic acid + Acetyl-CoA <=> alpha-Isopropylmalate. alpha-Isopropylmalate + CoA <=> Acetyl-CoA + 3-Methyl-2-oxobutanoic acid + H2O (R01213, EC 2.3.3.13). Catalysed by 2-isopropylmalate synthase: Pnec_0815.
2) alpha-Isopropylmalate => (2R,3S)-3-Isopropylmalate. alpha-Isopropylmalate <=> 2-Isopropylmaleate + H2O (R03968, EC 4.2.1.33). Catalysed by 3-isopropylmalate/(R)-2-methylmalate dehydratase large subunit: Pnec_1057; 3-isopropylmalate/(R)-2-methylmalate dehydratase small subunit: Pnec_1055. Then: (2R,3S)-3-Isopropylmalate <=> 2-Isopropylmaleate + H2O (R04001, EC 4.2.1.33). Catalysed by 3-isopropylmalate/(R)-2-methylmalate dehydratase large subunit: Pnec_1057; 3-isopropylmalate/(R)-2-methylmalate dehydratase small subunit: Pnec_1055.
3) (2R,3S)-3-Isopropylmalate <=> 4-Methyl-2-oxopentanoate. (2R,3S)-3-Isopropylmalate + NAD+ <=> (2S)-2-Isopropyl-3-oxosuccinate + NADH + H+ (R04426, EC 1.1.1.85). Catalysed by 3-isopropylmalate dehydrogenase: Pnec_1054. Then: 4-Methyl-2-oxopentanoate + CO2 <=> (2S)-2-Isopropyl-3-oxosuccinate (R01652). Non-enzymatic.

[Reaction sequence 26 (genes listed for only part of it)]
1) Acetyl-CoA <=> Malonyl-CoA. ATP + Acetyl-CoA + HCO3- <=> ADP + Orthophosphate + Malonyl-CoA (R00742, EC 6.4.1.2). Catalysed by acetyl-CoA carboxylase, biotin carboxylase subunit: Pnec_0229; acetyl-CoA carboxylase carboxyl transferase subunit alpha: Pnec_0978; acetyl-CoA carboxylase carboxyl transferase subunit beta: Pnec_1047; acetyl-CoA carboxylase biotin carboxyl carrier protein: Pnec_0230.
2) Malonyl-CoA <=> Malonyl-[acyl-carrier protein]. Malonyl-CoA + Acyl-carrier protein <=> CoA + Malonyl-[acyl-carrier protein] (R01626, EC 2.3.1.39). Catalysed by [acyl-carrier-protein] S-malonyltransferase: Pnec_0406.
3) From the substrate of step 1: Acetyl-CoA <=> Acetyl-[acyl-carrier protein]. Reaction R01624.
4) Acetyl-[acyl-carrier protein] + Malonyl-[acyl-carrier protein] <=> Acetoacetyl-[acp]. Reaction R04355 (Pnec_0409), as in step 1 of reaction sequence 1.
Alternative to steps 3-4: Acetyl-CoA + Malonyl-[acyl-carrier protein] <=> Acetoacetyl-[acp]. Acetyl-CoA + Malonyl-[acyl-carrier protein] <=> Acetoacetyl-[acp] + CoA + CO2 (R10707, EC 2.3.1.180). Catalysed by 3-oxoacyl-[acyl-carrier-protein] synthase III: Pnec_0405.

[Reaction sequence 27]
1) D-Glucose 1-phosphate <=> dTDP-glucose. dTTP + D-Glucose 1-phosphate <=> Diphosphate + dTDP-glucose (R02328, EC 2.7.7.24). Catalysed by glucose-1-phosphate thymidylyltransferase: Pnec_0279.
2) dTDP-glucose <=> dTDP-4-oxo-6-deoxy-D-glucose. dTDP-glucose <=> dTDP-4-oxo-6-deoxy-D-glucose + H2O (R06513, EC 4.2.1.46). Catalysed by dTDP-glucose 4,6-dehydratase: Pnec_0277.
3) dTDP-4-oxo-6-deoxy-D-glucose <=> dTDP-4-dehydro-beta-L-rhamnose (R06514, EC 5.1.3.13). Catalysed by dTDP-4-dehydrorhamnose 3,5-epimerase: Pnec_0280.
4) dTDP-4-dehydro-beta-L-rhamnose <=> dTDP-L-rhamnose. dTDP-L-rhamnose + NADP+ <=> dTDP-4-dehydro-beta-L-rhamnose + NADPH + H+ (R02777, EC 1.1.1.133). Catalysed by dTDP-4-dehydrorhamnose reductase: Pnec_0278.

[Reaction sequence 28]
1) Octanoyl-[acp] <=> [Lipoyl-carrier protein E2]-N6-octanoyl-L-lysine. Octanoyl-[acp] + Lipoyl-carrier protein E2 <=> [Lipoyl-carrier protein E2]-N6-octanoyl-L-lysine + Acyl-carrier protein (R12427, EC 2.3.1.181). Catalysed by lipoyl(octanoyl) transferase: Pnec_1669.
2) [Lipoyl-carrier protein E2]-N6-octanoyl-L-lysine <=> Enzyme N6-(dihydrolipoyl)lysine. [Lipoyl-carrier protein E2]-N6-octanoyl-L-lysine + [Fe-S] cluster scaffold protein carrying a [4Fe-4S]2+ cluster + 2 S-Adenosyl-L-methionine + 2 Reduced [2Fe-2S] ferredoxin + 8 H+ <=> Enzyme N6-(dihydrolipoyl)lysine + [Fe-S] cluster scaffold protein + 2 Hydrogen sulfide + 4 Fe2+ + 2 L-Methionine + 2 5'-Deoxyadenosine + 2 Oxidized [2Fe-2S] ferredoxin (R12423, EC 2.8.1.8). Catalysed by lipoyl synthase: Pnec_1668.
3) From the substrate of step 1: Octanoyl-[acp] <=> [Glycine cleavage system H]-N6-octanoyl-L-lysine. Octanoyl-[acp] + Glycine cleavage system H <=> [Glycine cleavage system H]-N6-octanoyl-L-lysine + Acyl-carrier protein (R12428, EC 2.3.1.181). Catalysed by lipoyl(octanoyl) transferase: Pnec_1669.
4) [Glycine cleavage system H]-N6-octanoyl-L-lysine <=> Dihydrolipoylprotein. [Glycine cleavage system H]-N6-octanoyl-L-lysine + [Fe-S] cluster scaffold protein carrying a [4Fe-4S]2+ cluster + 2 S-Adenosyl-L-methionine + 2 Reduced [2Fe-2S] ferredoxin + 8 H+ <=> Dihydrolipoylprotein + [Fe-S] cluster scaffold protein + 2 Hydrogen sulfide + 4 Fe2+ + 2 L-Methionine + 2 5'-Deoxyadenosine + 2 Oxidized [2Fe-2S] ferredoxin (R12424, EC 2.8.1.8). Catalysed by lipoyl synthase: Pnec_1668.

[Reaction sequence 29]
1) Chorismate <=> Prephenate (R01715, EC 5.4.99.5). Catalysed by chorismate mutase / prephenate dehydratase: Pnec_1313.
2) Prephenate <=> Phenylpyruvate. Prephenate <=> Phenylpyruvate + H2O + CO2 (R01373, EC 4.2.1.51). Catalysed by chorismate mutase / prephenate dehydratase: Pnec_1313.
3) Phenylpyruvate <=> L-Phenylalanine. L-Phenylalanine + 2-Oxoglutarate <=> Phenylpyruvate + L-Glutamate (R00694, EC 2.6.1.57, 2.6.1.9). Catalysed by histidinol-phosphate aminotransferase: Pnec_1312; aromatic-amino-acid transaminase: Pnec_0466.

[Reaction sequence 30]
1) Chorismate <=> Prephenate. Reaction R01715 (Pnec_1313), as in step 1 of reaction sequence 29.
2) Prephenate <=> 3-(4-Hydroxyphenyl)pyruvate. Prephenate + NAD+ <=> 3-(4-Hydroxyphenyl)pyruvate + CO2 + NADH + H+ (R01728, EC 1.3.1.12). Catalysed by prephenate dehydrogenase: Pnec_1311.
3) 3-(4-Hydroxyphenyl)pyruvate <=> L-Tyrosine. L-Tyrosine + 2-Oxoglutarate <=> 3-(4-Hydroxyphenyl)pyruvate + L-Glutamate (R00734, EC 2.6.1.57, 2.6.1.9). Catalysed by histidinol-phosphate aminotransferase: Pnec_1312; aromatic-amino-acid transaminase: Pnec_0466.

[Reaction sequence 31]
1) L-Glutamate <=> L-Glutamyl 5-phosphate. ATP + L-Glutamate <=> ADP + L-Glutamyl 5-phosphate (R00239, EC 2.7.2.11). Catalysed by glutamate 5-kinase: Pnec_0215.
2) L-Glutamyl 5-phosphate <=> L-Glutamate 5-semialdehyde. L-Glutamate 5-semialdehyde + Orthophosphate + NADP+ <=> L-Glutamyl 5-phosphate + NADPH + H+ (R03313, EC 1.2.1.41). Catalysed by glutamate-5-semialdehyde dehydrogenase: Pnec_0257.
3) L-Glutamate 5-semialdehyde <=> (S)-1-Pyrroline-5-carboxylate. L-Glutamate 5-semialdehyde <=> (S)-1-Pyrroline-5-carboxylate + H2O (R03314). Non-enzymatic.
4) (S)-1-Pyrroline-5-carboxylate <=> L-Proline. L-Proline + NADP+ <=> (S)-1-Pyrroline-5-carboxylate + NADPH + H+ (R01251, EC 1.5.1.2). Catalysed by pyrroline-5-carboxylate reductase: Pnec_1502.

[Reaction sequence 32]
1) Phosphatidate <=> CDP-diacylglycerol. CTP + Phosphatidate <=> Diphosphate + CDP-diacylglycerol (R01799, EC 2.7.7.41). Catalysed by phosphatidate cytidylyltransferase: Pnec_0512.
2) CDP-diacylglycerol <=> Phosphatidylserine. CDP-diacylglycerol + L-Serine <=> CMP + Phosphatidylserine (R01800, EC 2.7.8.8). Catalysed by CDP-diacylglycerol---serine O-phosphatidyltransferase: Pnec_0814.
3) Phosphatidylserine <=> Phosphatidylethanolamine. Phosphatidylserine <=> Phosphatidylethanolamine + CO2 (R02055, EC 4.1.1.65). Catalysed by phosphatidylserine decarboxylase: Pnec_0813.

[Reaction sequence 33]
1) Carbamoyl phosphate + L-Ornithine <=> L-Citrulline. Carbamoyl phosphate + L-Ornithine <=> Orthophosphate + L-Citrulline (R01398, EC 2.1.3.3). Catalysed by ornithine carbamoyltransferase: Pnec_1469.
2) L-Citrulline + L-Aspartate <=> N-(L-Arginino)succinate. ATP + L-Citrulline + L-Aspartate <=> AMP + Diphosphate + N-(L-Arginino)succinate (R01954, EC 6.3.4.5). Catalysed by argininosuccinate synthase: Pnec_1468.
3) N-(L-Arginino)succinate <=> L-Arginine + Fumarate. N-(L-Arginino)succinate <=> Fumarate + L-Arginine (R01086, EC 4.3.2.1). Catalysed by argininosuccinate lyase: Pnec_1201.

[Reaction sequence 34]
1) D-Fructose 6-phosphate <=> D-Mannose 6-phosphate. D-Mannose 6-phosphate <=> D-Fructose 6-phosphate (R00772, EC 5.3.1.8). Catalysed by mannose-1-phosphate guanylyltransferase / mannose-6-phosphate isomerase: Pnec_0330.
2) D-Mannose 6-phosphate <=> D-Mannose 1-phosphate (R01818, EC 5.4.2.8). Catalysed by phosphomannomutase / phosphoglucomutase: Pnec_0781.

Name of this pathway: Metabolic pathways - Polynucleobacter necessarius
KEGG pathway pne01100
